Fructose and mannose metabolism in Rickettsia japonica (strain ATCC VR-1363 / YH)
Subsystem of Path2Models BMID000000141830, a genome-scale metabolic model of Rickettsia japonica (strain ATCC VR-1363 / YH). It holds 4 reactions and 2 genes.
The model assigns no subsystems; reactions are grouped by the KEGG pathway of their KEGG reaction, so a group may be only a fragment of its pathway. Arrows are two-way because the pipeline did not curate directions.

1. D-mannose 6-phosphate 1,6-phosphomutase, EC 5.4.2.8
   alpha-D-mannose 1-phosphate(2-) ⇌ D-mannopyranose 6-phosphate(2-)  (intracellular)
   Genes: RJP_RS03470 or MetaCyc_GJUC_501_MONOMER
   KEGG R01818

2. D-Fructose-1,6-bisphosphate 1-phosphohydrolase, EC 3.1.3.11
   H2O + D-fructofuranose 1,6-bisphosphate(4-) ⇌ beta-D-fructofuranose 6-phosphate(2-) + phosphate  (intracellular)
   KEGG R00762, R04780

3. D-fructose-1,6-bisphosphate D-glyceraldehyde-3-phosphate-lyase (glycerone-phosphate-forming), EC 4.1.2.13
   D-fructofuranose 1,6-bisphosphate(4-) ⇌ D-glyceraldehyde 3-phosphate + glycerone phosphate  (intracellular)
   KEGG R01068, R01070

4. D-glyceraldehyde-3-phosphate aldose-ketose-isomerase, EC 5.3.1.1
   glycerone phosphate ⇌ D-glyceraldehyde 3-phosphate  (intracellular)
   KEGG R01015

Genes: RJP_RS03470, MetaCyc_GJUC_501_MONOMER